Pathway: Chloroalkane and chloroalkene degradation - Streptococcus agalactiae 09mas018883
KEGG pathway sagm00625
Organism: Streptococcus agalactiae 09mas018883 (Prokaryotes > Bacteria > Bacilli > Streptococcus)
The steps and any description are KEGG's general ones. This genome's genes are matched to them by orthology.
Class: Metabolism > Xenobiotics biodegradation and metabolism

[Reactions]
- trans-3-Chloro-2-propene-1-ol => trans-3-Chloroallyl aldehyde. trans-3-Chloro-2-propene-1-ol + NAD+ <=> trans-3-Chloroallyl aldehyde + NADH + H+ (R05233, EC 1.1.1.1). Catalysed by acetaldehyde dehydrogenase / alcohol dehydrogenase: Alcohol dehydrogenase (BSA_860); alcohol dehydrogenase, propanol-preferring: BSA_870.
- cis-3-Chloro-2-propene-1-ol => cis-3-Chloroallyl aldehyde. cis-3-Chloro-2-propene-1-ol + NAD+ <=> cis-3-Chloroallyl aldehyde + NADH + H+ (R05234, EC 1.1.1.1). Catalysed by acetaldehyde dehydrogenase / alcohol dehydrogenase: Alcohol dehydrogenase; alcohol dehydrogenase, propanol-preferring: BSA_870.
